One subsystem of AGORA2 Helicobacter pylori NQ4200, a genome-scale metabolic model of Helicobacter pylori NQ4200, version 2.01: 9 reactions and 6 genes.
Reactions are grouped by the subsystem they have in other AGORA2 strains.

reaction | equation | compartment | EC | gene rule | PMID
acetyl-CoA C-acyltransferase (butanoyl-CoA) (r) | Acetyl-CoA + Butanoyl-CoA <-> 3-Oxohexanoyl-CoA + CoA | cytoplasm | 2.3.1.16 | AYS60_RS03585 or WP_001006918.1 or AYS60_RS03585 | -
acetyl-CoA C-acyltransferase (hexanoyl-CoA) (r) | Acetyl-CoA + Hexanoyl-CoA (n-C6:0CoA) <-> 3-Oxooctanoyl-CoA + CoA | cytoplasm | 2.3.1.16 | AYS60_RS03585 | -
acetyl-CoA C-acyltransferase (octanoyl-CoA) (r) | Acetyl-CoA + Octanoyl-CoA (n-C8:0CoA) <-> 3-Oxodecanoyl-CoA + CoA | cytoplasm | 2.3.1.16 | AYS60_RS03585 | -
acetyl-CoA C-acyltransferase (decanoyl-CoA) (r) | Acetyl-CoA + Decanoyl-CoA (n-C10:0CoA) <-> 3-Oxododecanoyl-CoA + CoA | cytoplasm | 2.3.1.16 | AYS60_RS03585 | -
acetyl-CoA C-acyltransferase (dodecanoyl-CoA) (r) | Acetyl-CoA + Dodecanoyl-CoA (n-C12:0CoA) <-> 3-Oxotetradecanoyl-CoA + CoA | cytoplasm | 2.3.1.16 | AYS60_RS03585 | -
acetyl-CoA C-acyltransferase (tetradecanoyl-CoA) (r) | Acetyl-CoA + Tetradecanoyl-CoA (n-C14:0CoA) <-> 3-oxopalmitoyl-CoA(4-) + CoA | cytoplasm | 2.3.1.16 | AYS60_RS03585 | -
O-Acylcarnitine acylhydrolase | H2O + O-Acylcarnitine <-> R total + L-Carnitine + H+ | cytoplasm | - | WP_000542200.1 | -
Acetyl Coenzyme A Acp Transacylase | acyl carrier protein + Acetyl-CoA <-> Acetyl-ACP + CoA | cytoplasm | 2.3.1.38 | AYS60_RS02955 and AYS60_RS00470 | -
Palmitoyl-CoA:retinol O-acyltransferase | O2 + Palmitoyl-CoA (n-C16:0CoA) + All-trans-Retinol -> Retinyl Palmitate + CoA + H2O | cytoplasm | - | AYS60_RS04640 | -

Genes: AYS60_RS03585, WP_001006918.1, WP_000542200.1, AYS60_RS02955, AYS60_RS00470, AYS60_RS04640

Subsystem: Fatty acid oxidation